Novobiocin biosynthesis in Acetobacter pasteurianus (strain NBRC 3283 / LMG 1513 / CCTM 1153)
Subsystem of Path2Models BMID000000141044, a genome-scale metabolic model of Acetobacter pasteurianus (strain NBRC 3283 / LMG 1513 / CCTM 1153). It holds 2 reactions and 6 genes.
The model assigns no subsystems; reactions are grouped by the KEGG pathway of their KEGG reaction, so a group may be only a fragment of its pathway. Arrows are two-way because the pipeline did not curate directions.

- 2-oxoglutarate + L-tyrosine zwitterion <=> 3-(4-hydroxyphenyl)pyruvate + L-glutamate in the intracellular. L-tyrosine:2-oxoglutarate aminotransferase (EC 2.6.1.1, 2.6.1.5, 2.6.1.57, 2.6.1.9), encoded by APA01_19530 or APA01_19540 or APA01_20750 or APA01_23090. KEGG R00734.
- prephenate + NAD(+) <=> NADH(2-) + CO(2) + 3-(4-hydroxyphenyl)pyruvate in the intracellular. Prephenate:NAD+ oxidoreductase(decarboxylating) (EC 1.3.1.12, 1.3.1.43, 1.3.1.52), encoded by APA01_02020 or MetaCyc_GI0T_202_MONOMER. KEGG R01728.